MGYG000316747.gff (ParkinsonLab/ChickenGIT_modeling): guanine and guanosine salvage
Organism: an organism or community that the file does not name
7 reactions and 1 gene.

1. AMP:diphosphate phospho-D-ribosyltransferase, EC 2.4.2.8
   PRPP + Adenine -> H+ + AMP + PPi  (cytosol)
   Genes: MGYG000316747_18_17441_16908
   KEGG R00190; MetaNetX MNXR95482

2. IMP:diphosphate phospho-D-ribosyltransferase, EC 2.4.2.8
   PRPP + HYXN -> H+ + PPi + IMP  (cytosol)
   Genes: MGYG000316747_18_17441_16908
   KEGG R01132; MetaNetX MNXR100752

3. GMP:diphosphate 5-phospho-alpha-D-ribosyltransferase, EC 2.4.2.8
   PRPP + Guanine -> H+ + PPi + GMP  (cytosol)
   Genes: MGYG000316747_18_17441_16908
   KEGG R01229; MetaNetX MNXR100409

4. XMP:pyrophosphate phosphoribosyltransferase, EC 2.4.2.8
   PRPP + XAN -> H+ + PPi + XMP  (cytosol)
   Genes: MGYG000316747_18_17441_16908
   KEGG R02142; MetaNetX MNXR105243

5. 6-thioinosine 5'-monophosphate:diphosphate phospho-D-ribosyltransferase, EC 2.4.2.8
   PRPP + Mercaptopurine <-> PPi + 6-Thioinosine 5'-monophosphate  (cytosol)
   Genes: MGYG000316747_18_17441_16908
   KEGG R08237; MetaNetX MNXR95099

6. 6-methylthiopurine 5'-monophosphate ribonucleotide:diphosphate phospho-D-ribosyltransferase, EC 2.4.2.8
   PRPP + 6-Methylmercaptopurine -> PPi + 6-Methylthioinosine-5'-monophosphate  (cytosol)
   Genes: MGYG000316747_18_17441_16908
   KEGG R08238; MetaNetX MNXR111796

7. 6-thioguanosine monophosphate:diphosphate phospho-D-ribosyltransferase, EC 2.4.2.8
   PRPP + Thioguanine <-> PPi + 6-Thioguanosine monophosphate  (cytosol)
   Genes: MGYG000316747_18_17441_16908
   KEGG R08245; MetaNetX MNXR104799